Biosynthesis of nucleotide sugars - Streptococcus acidominimus
KEGG pathway saco01250
Organism: Streptococcus acidominimus (Prokaryotes > Bacteria > Bacilli > Streptococcus)
Derived from the reference map by orthology, which does not show that the pathway is active here.
Class: Pathway map

UDP-MurNAc biosynthesis, Fru-6P => UDP-MurNAc (module M00995, complete in this genome)
Step 1: D-Fructose 6-phosphate => D-Glucosamine 6-phosphate. L-Glutamine + D-Fructose 6-phosphate <=> L-Glutamate + D-Glucosamine 6-phosphate (R00768, EC 2.6.1.16). Catalysed by glutamine---fructose-6-phosphate transaminase (isomerizing): glmS (SAME_01303).
Step 2: D-Glucosamine 6-phosphate => alpha-D-Glucosamine 1-phosphate. alpha-D-Glucosamine 1-phosphate <=> D-Glucosamine 6-phosphate (R02060, EC 5.4.2.10). Catalysed by phosphoglucosamine mutase: glmM (SAME_01088).
Step 3: alpha-D-Glucosamine 1-phosphate => N-Acetyl-alpha-D-glucosamine 1-phosphate. Acetyl-CoA + alpha-D-Glucosamine 1-phosphate <=> CoA + N-Acetyl-alpha-D-glucosamine 1-phosphate (R05332, EC 2.3.1.157). Catalysed by bifunctional UDP-N-acetylglucosamine pyrophosphorylase / glucosamine-1-phosphate N-acetyltransferase: glmU (SAME_01860).
Step 4: N-Acetyl-alpha-D-glucosamine 1-phosphate => UDP-N-acetyl-alpha-D-glucosamine. UTP + N-Acetyl-alpha-D-glucosamine 1-phosphate <=> Diphosphate + UDP-N-acetyl-alpha-D-glucosamine (R00416, EC 2.7.7.23). Catalysed by bifunctional UDP-N-acetylglucosamine pyrophosphorylase / glucosamine-1-phosphate N-acetyltransferase: glmU.
Step 5: UDP-N-acetyl-alpha-D-glucosamine => UDP-N-acetyl-3-(1-carboxyvinyl)-D-glucosamine. Phosphoenolpyruvate + UDP-N-acetyl-alpha-D-glucosamine <=> UDP-N-acetyl-3-(1-carboxyvinyl)-D-glucosamine + Orthophosphate (R00660, EC 2.5.1.7). Catalysed by UDP-N-acetylglucosamine 1-carboxyvinyltransferase: murA1 (SAME_00810), murA (SAME_01624).
Step 6: UDP-N-acetyl-3-(1-carboxyvinyl)-D-glucosamine => UDP-N-acetylmuramate. UDP-N-acetylmuramate + NAD+ <=> UDP-N-acetyl-3-(1-carboxyvinyl)-D-glucosamine + NADH + H+ (R03191, EC 1.3.1.98). Catalysed by UDP-N-acetylmuramate dehydrogenase: murB (SAME_01384). Alternatively: UDP-N-acetylmuramate + NADP+ <=> UDP-N-acetyl-3-(1-carboxyvinyl)-D-glucosamine + NADPH + H+ (R03192, EC 1.3.1.98). Catalysed by UDP-N-acetylmuramate dehydrogenase: murB.

dTDP-L-Rha biosynthesis, Glc-1P => dTDP-L-Rha (module M00793, complete in this genome)
Step 1: D-Glucose 1-phosphate => dTDP-glucose. dTTP + D-Glucose 1-phosphate <=> Diphosphate + dTDP-glucose (R02328, EC 2.7.7.24). Catalysed by glucose-1-phosphate thymidylyltransferase: rmlA (SAME_00981).
Step 2: dTDP-glucose => dTDP-4-oxo-6-deoxy-D-glucose. dTDP-glucose <=> dTDP-4-oxo-6-deoxy-D-glucose + H2O (R06513, EC 4.2.1.46). Catalysed by dTDP-glucose 4,6-dehydratase: rmlB (SAME_00983).
Step 3: dTDP-4-oxo-6-deoxy-D-glucose <=> dTDP-4-dehydro-beta-L-rhamnose (R06514, EC 5.1.3.13). Catalysed by dTDP-4-dehydrorhamnose 3,5-epimerase: rfbC (SAME_00982).
Step 4: dTDP-4-dehydro-beta-L-rhamnose => dTDP-L-rhamnose. dTDP-L-rhamnose + NADP+ <=> dTDP-4-dehydro-beta-L-rhamnose + NADPH + H+ (R02777, EC 1.1.1.133). Catalysed by dTDP-4-dehydrorhamnose reductase: rmlD (SAME_00852).

UDP-Glc biosynthesis, Glc => UDP-Glc (module M00549, complete in this genome)
Step 1: alpha-D-Glucose => alpha-D-Glucose 6-phosphate. ATP + alpha-D-Glucose <=> ADP + alpha-D-Glucose 6-phosphate (R01786, EC 2.7.1.2). Catalysed by glucokinase: glcK_1 (SAME_01415), glcK_2 (SAME_01842).
Step 2: alpha-D-Glucose 6-phosphate => D-Glucose 1-phosphate. D-Glucose 1-phosphate <=> alpha-D-Glucose 6-phosphate (R00959, EC 5.4.2.2). Catalysed by phosphoglucomutase: pgcA (SAME_01204).
Step 3: D-Glucose 1-phosphate => UDP-glucose. UTP + D-Glucose 1-phosphate <=> Diphosphate + UDP-glucose (R00289, EC 2.7.7.9). Catalysed by UTP--glucose-1-phosphate uridylyltransferase: gtaB (SAME_02112).

UDP-Gal biosynthesis, Gal => UDP-Gal (module M00554, complete in this genome)
Step 1: alpha-D-Galactose => alpha-D-Galactose 1-phosphate. ATP + alpha-D-Galactose <=> ADP + alpha-D-Galactose 1-phosphate (R01092, EC 2.7.1.6). Catalysed by galactokinase: galK (SAME_02130).
Step 2: alpha-D-Galactose 1-phosphate => UDP-alpha-D-galactose. UDP-glucose + alpha-D-Galactose 1-phosphate <=> D-Glucose 1-phosphate + UDP-alpha-D-galactose (R00955, EC 2.7.7.12). Catalysed by UDPglucose--hexose-1-phosphate uridylyltransferase: galT (SAME_02129).

Further reactions
D-Fructose 6-phosphate <=> D-Mannose 6-phosphate. D-Mannose 6-phosphate <=> D-Fructose 6-phosphate (R00772, EC 5.3.1.8). Catalysed by mannose-6-phosphate isomerase: manA (SAME_00420).
UDP-N-acetyl-alpha-D-glucosamine <=> UDP-N-acetyl-D-mannosamine (R00420, EC 5.1.3.14). Catalysed by UDP-N-acetylglucosamine 2-epimerase (non-hydrolysing): mnaA (SAME_01340).
UDP-glucose <=> UDP-alpha-D-galactose (R00291, EC 5.1.3.2). Catalysed by UDP-glucose 4-epimerase: galE (SAME_02128).
D-Glucose 1-phosphate => ADP-glucose. ATP + D-Glucose 1-phosphate <=> Diphosphate + ADP-glucose (R00948, EC 2.7.7.27). Catalysed by glucose-1-phosphate adenylyltransferase: glgD (SAME_01635), glgC (SAME_01636).
alpha-D-Glucose 6-phosphate <=> D-Fructose 6-phosphate (R13199, EC 5.3.1.9). Catalysed by glucose-6-phosphate isomerase: pgi (SAME_00090).
D-Fructose => D-Fructose 6-phosphate. ATP + D-Fructose <=> ADP + D-Fructose 6-phosphate (R00760, EC 2.7.1.4). Catalysed by fructokinase: scrK (SAME_00407).

Modules complete in this genome
UDP-Glc biosynthesis, Glc => UDP-Glc (M00549)
UDP-Gal biosynthesis, Gal => UDP-Gal (M00554)
dTDP-L-Rha biosynthesis, Glc-1P => dTDP-L-Rha (M00793)
UDP-GlcNAc biosynthesis, prokaryotes, Fru-6P => UDP-GlcNAc (M00909)
UDP-MurNAc biosynthesis, Fru-6P => UDP-MurNAc (M00995)
